bin_7_unicycler (gzampieri/coco_paper): Transport, Inner Membrane
Organism: an organism or community that the file does not name
110 reactions and 34 genes.
The model file names no subsystems; reactions are grouped by the subsystem or pathway that their identifiers have in BiGG, VMH, KEGG or MetaCyc, so a group may be only a fragment of its pathway.

1. 1,2 diacylglycerol transport via flipping (periplasm to cytoplasm, n-C12:0) (12DGR120tipp)
   1,2-Diacyl-sn-glycerol (didodecanoyl, n-C12:0) [periplasm] -> 1,2-Diacyl-sn-glycerol (didodecanoyl, n-C12:0) [cytosol]

2. 1,2 diacylglycerol transport via flipping (periplasm to cytoplasm, n-C14:0) (12DGR140tipp)
   1,2-Diacyl-sn-glycerol (ditetradecanoyl, n-C14:0) [periplasm] -> 1,2-Diacyl-sn-glycerol (ditetradecanoyl, n-C14:0) [cytosol]

3. 1,2 diacylglycerol transport via flipping (periplasm to cytoplasm, n-C14:1) (12DGR141tipp)
   1,2-Diacyl-sn-glycerol (ditetradec-7-enoyl, n-C14:1) [periplasm] -> 1,2-Diacyl-sn-glycerol (ditetradec-7-enoyl, n-C14:1) [cytosol]

4. 1,2 diacylglycerol transport via flipping (periplasm to cytoplasm, n-C16:0) (12DGR160tipp)
   1,2-Diacyl-sn-glycerol (dihexadecanoyl, n-C16:0) [periplasm] -> 1,2-Diacyl-sn-glycerol (dihexadecanoyl, n-C16:0) [cytosol]

5. 1,2 diacylglycerol transport via flipping (periplasm to cytoplasm, n-C16:1) (12DGR161tipp)
   1,2-Diacyl-sn-glycerol (dihexadec-9-enoyl, n-C16:1) [periplasm] -> 1,2-Diacyl-sn-glycerol (dihexadec-9-enoyl, n-C16:1) [cytosol]

6. 1,2 diacylglycerol transport via flipping (periplasm to cytoplasm, n-C18:0) (12DGR180tipp)
   1,2-Diacyl-sn-glycerol (dioctadecanoyl, n-C18:0) [periplasm] -> 1,2-Diacyl-sn-glycerol (dioctadecanoyl, n-C18:0) [cytosol]

7. 1,2 diacylglycerol transport via flipping (periplasm to cytoplasm, n-C18:1) (12DGR181tipp)
   1,2-Diacyl-sn-glycerol (dioctadec-11-enoyl, n-C18:1) [periplasm] -> 1,2-Diacyl-sn-glycerol (dioctadec-11-enoyl, n-C18:1) [cytosol]

8. 2-Acyl-sn-glycero-3-phosphatidate (n-C12:0) transporter via facilitated diffusion (periplasm) (2AGPA120tipp)
   2-dodecanoyl-sn-glycerol 3-phosphate [periplasm] -> 2-dodecanoyl-sn-glycerol 3-phosphate [cytosol]

9. 2-Acyl-sn-glycero-3-phosphatidate (n-C14:1) transporter via facilitated diffusion (periplasm) (2AGPA141tipp)
   2-tetradec-7-enoyl-sn-glycerol 3-phosphate [periplasm] -> 2-tetradec-7-enoyl-sn-glycerol 3-phosphate [cytosol]

10. 2-Acyl-sn-glycero-3-phosphoethanolamine (n-C12:0) transporter via facilitated diffusion (periplasm) (2AGPE120tipp)
   2-Acyl-sn-glycero-3-phosphoethanolamine (n-C12:0) [periplasm] -> 2-Acyl-sn-glycero-3-phosphoethanolamine (n-C12:0) [cytosol]

11. 2-Acyl-sn-glycero-3-phosphoethanolamine (n-C14:0) transporter via facilitated diffusion (periplasm) (2AGPE140tipp)
   2-Acyl-sn-glycero-3-phosphoethanolamine (n-C14:0) [periplasm] -> 2-Acyl-sn-glycero-3-phosphoethanolamine (n-C14:0) [cytosol]

12. 2-Acyl-sn-glycero-3-phosphoethanolamine (n-C14:1) transporter via facilitated diffusion (periplasm) (2AGPE141tipp)
   2-Acyl-sn-glycero-3-phosphoethanolamine (n-C14:1) [periplasm] -> 2-Acyl-sn-glycero-3-phosphoethanolamine (n-C14:1) [cytosol]

13. 2-Acyl-sn-glycero-3-phosphoethanolamine (n-C16:0) transporter via facilitated diffusion (periplasm) (2AGPE160tipp)
   2-Acyl-sn-glycero-3-phosphoethanolamine (n-C16:0) [periplasm] -> 2-Acyl-sn-glycero-3-phosphoethanolamine (n-C16:0) [cytosol]

14. 2-Acyl-sn-glycero-3-phosphoethanolamine (n-C18:0) transporter via facilitated diffusion (periplasm) (2AGPE180tipp)
   2-Acyl-sn-glycero-3-phosphoethanolamine (n-C18:0) [periplasm] -> 2-Acyl-sn-glycero-3-phosphoethanolamine (n-C18:0) [cytosol]

15. 2-Acyl-sn-glycero-3-phosphoethanolamine (n-C18:1) transporter via facilitated diffusion (periplasm) (2AGPE181tipp)
   2-Acyl-sn-glycero-3-phosphoethanolamine (n-C18:1) [periplasm] -> 2-Acyl-sn-glycero-3-phosphoethanolamine (n-C18:1) [cytosol]

16. 2-Acyl-sn-glycero-3-phosphoglycerol (n-C16:0) transporter via facilitated diffusion (periplasm) (2AGPG160tipp)
   2-Acyl-sn-glycero-3-phosphoglycerol (n-C16:0) [periplasm] -> 2-Acyl-sn-glycero-3-phosphoglycerol (n-C16:0) [cytosol]

17. 2-Acyl-sn-glycero-3-phosphoglycerol (n-C18:0) transporter via facilitated diffusion (periplasm) (2AGPG180tipp)
   2-Acyl-sn-glycero-3-phosphoglycerol (n-C18:0) [periplasm] -> 2-Acyl-sn-glycero-3-phosphoglycerol (n-C18:0) [cytosol]

18. 2-oxobutanoate transport out via proton symport (periplasm) (2OBUTt2ipp)
   2-Oxobutanoate [cytosol] + H+ [cytosol] -> H+ [periplasm] + 2-Oxobutanoate [periplasm]

19. H+/Isovalerate symport (periplasm) (3MBt2pp)
   H+ [periplasm] + 3-Methylbutanoic acid [periplasm] -> H+ [cytosol] + 3-Methylbutanoic acid [cytosol]
   Genes: bin_7_unicycler__2_165

20. Na+/Isovalerate symport (periplasm) (3MBt4pp)
   Sodium [periplasm] + 3-Methylbutanoic acid [periplasm] -> Sodium [cytosol] + 3-Methylbutanoic acid [cytosol]
   Genes: bin_7_unicycler__2_165

21. 3OXOADPt LPAREN pp RPAREN (3OXOADPt_pp)
   H+ [periplasm] + 3-Oxoadipate [periplasm] <-> H+ [cytosol] + 3-Oxoadipate [cytosol]

22. 4 hydroxyphenylacetate transport in via proton symport periplasm (4HOXPACt2pp)
   H+ [periplasm] + 4-Hydroxyphenylacetate [periplasm] -> H+ [cytosol] + 4-Hydroxyphenylacetate [cytosol]
   Genes: bin_7_unicycler__11_29 or bin_7_unicycler__1_67

23. N-Acetyl-D-glucosamine transport via PEP:Pyr PTS  (periplasm) (ACGAptspp)
   Phosphoenolpyruvate [cytosol] + N-Acetyl-D-glucosamine [periplasm] -> N-Acetyl-D-glucosamine 6-phosphate [cytosol] + Pyruvate [cytosol]
   Genes: bin_7_unicycler__9_33 or (bin_7_unicycler__9_33 and bin_7_unicycler__9_34)

24. Pyruvate reversible transport via proton symport (periplasm) (PYRt2rpp)
   H+ [periplasm] + Pyruvate [periplasm] <-> H+ [cytosol] + Pyruvate [cytosol]
   Genes: bin_7_unicycler__2_165

25. N-acetyl-D-mannosamine transport via PTS  (periplasm) (ACMANAptspp)
   Phosphoenolpyruvate [cytosol] + N-Acetyl-D-mannosamine [periplasm] -> N-Acetyl-D-mannosamine 6-phosphate [cytosol] + Pyruvate [cytosol]
   Genes: (bin_7_unicycler__9_33 and bin_7_unicycler__9_34 and bin_7_unicycler__9_45 and bin_7_unicycler__9_46) or (bin_7_unicycler__9_33 and bin_7_unicycler__9_45 and bin_7_unicycler__9_46 and bin_7_unicycler__9_50) or (bin_7_unicycler__9_33 and bin_7_unicycler__9_34 and bin_7_unicycler__9_45 and bin_7_unicycler__9_46 and bin_7_unicycler__9_50)

26. Acetate reversible transport via proton symport (periplasm) (ACt2rpp)
   Acetate [periplasm] + H+ [periplasm] <-> Acetate [cytosol] + H+ [cytosol]
   Genes: bin_7_unicycler__2_165

27. Na+/Acetate symport (periplasm) (ACt4pp)
   Acetate [periplasm] + Sodium [periplasm] <-> Acetate [cytosol] + Sodium [cytosol]
   Genes: bin_7_unicycler__2_165

28. Adenine transport via proton symport (reversible) (periplasm) (ADEt2rpp)
   Adenine [periplasm] + H+ [periplasm] <-> Adenine [cytosol] + H+ [cytosol]
   Genes: bin_7_unicycler__5_73

29. D-alanyl-D-alanine (DalaDala) transport via ABC system (periplasm) (ALAALAabcpp)
   ATP [cytosol] + H2O [cytosol] + D-Alanyl-D-alanine [periplasm] -> ADP [cytosol] + D-Alanyl-D-alanine [cytosol] + H+ [cytosol] + Phosphate [cytosol]
   Genes: bin_7_unicycler__3_129 or bin_7_unicycler__5_33 or bin_7_unicycler__5_34 or bin_7_unicycler__5_35 or (bin_7_unicycler__5_33 and bin_7_unicycler__5_35)

30. Arbutin transport via PEP:Pyr PTS (periplasm) (ARBTptspp)
   Phosphoenolpyruvate [cytosol] + Arbutin [periplasm] -> Arbutin 6-phosphate [cytosol] + Pyruvate [cytosol]
   Genes: bin_7_unicycler__9_33 and bin_7_unicycler__9_34

31. L-arginine transport via ABC system (periplasm) (ARGabcpp), EC 3.6.3.21
   ATP [cytosol] + H2O [cytosol] + L-Arginine [periplasm] -> ADP [cytosol] + L-Arginine [cytosol] + H+ [cytosol] + Phosphate [cytosol]
   Genes: bin_7_unicycler__4_72 or bin_7_unicycler__7_76

32. Butyrate transport via proton symport, reversible (periplasm) (BUTt2rpp)
   Butyrate (n-C4:0) [periplasm] + H+ [periplasm] <-> Butyrate (n-C4:0) [cytosol] + H+ [cytosol]
   Genes: bin_7_unicycler__2_165

33. Butyrate transport via sodium symport (periplasm) (BUTt4pp)
   Butyrate (n-C4:0) [periplasm] + Sodium [periplasm] -> Butyrate (n-C4:0) [cytosol] + Sodium [cytosol]
   Genes: bin_7_unicycler__2_165

34. Cadmium (Cd+2) transport out via proton antiport (periplasm) (CD2t4pp)
   Cadmium [cytosol] + H+ [periplasm] + Potassium [periplasm] -> H+ [cytosol] + Potassium [cytosol] + Cadmium [periplasm]
   Genes: bin_7_unicycler__15_24 or bin_7_unicycler__3_181 or (bin_7_unicycler__15_24 and bin_7_unicycler__3_181)

35. Cellobiose transport via PEPPyr PTS (CELBpts)
   Phosphoenolpyruvate [cytosol] + Cellobiose [extracellular space] -> Pyruvate [cytosol] + 6pgg c [cytosol]
   Genes: bin_7_unicycler__9_33 and bin_7_unicycler__9_34

36. L-Cysteinylglycine (Cys-Gly) transport via ABC system (periplasm) (CGLYabcpp)
   ATP [cytosol] + H2O [cytosol] + Cys-Gly [periplasm] -> ADP [cytosol] + Cys-Gly [cytosol] + H+ [cytosol] + Phosphate [cytosol]
   Genes: bin_7_unicycler__3_129 or bin_7_unicycler__5_34

37. Chitobiose transport via PEP:Pyr PTS (periplasm) (CHTBSptspp)
   Phosphoenolpyruvate [cytosol] + N,N'-diacetylchitobiose [periplasm] -> Diacetylchitobiose-6-phosphate [cytosol] + Pyruvate [cytosol]
   Genes: bin_7_unicycler__9_34

38. CO2 transporter via diffusion (periplasm) (CO2tpp)
   CO2 [periplasm] <-> CO2 [cytosol]
   Genes: none (spontaneous)

39. Cobalt transport out via proton antiporter (periplasm) (COBALTt4pp)
   Co2+ [cytosol] + H+ [periplasm] + Potassium [periplasm] -> H+ [cytosol] + Potassium [cytosol] + Co2+ [periplasm]
   Genes: bin_7_unicycler__15_24 or bin_7_unicycler__3_181 or (bin_7_unicycler__15_24 and bin_7_unicycler__3_181)

40. Copper transport via ABC system (periplasm) (CUabcpp), EC 3.6.3.4
   ATP [cytosol] + H2O [cytosol] + Cu2+ [periplasm] -> ADP [cytosol] + Cu2+ [cytosol] + H+ [cytosol] + Phosphate [cytosol]
   Genes: bin_7_unicycler__12_36

41. L-cysteine uptake via ABC system (periplasm) (CYSabcpp), EC 3.6.3.21
   ATP [cytosol] + H2O [cytosol] + L-Cysteine [periplasm] -> ADP [cytosol] + L-Cysteine [cytosol] + H+ [cytosol] + Phosphate [cytosol]
   Genes: bin_7_unicycler__7_75 and bin_7_unicycler__7_76 and bin_7_unicycler__7_77

42. D-alanine transport in via proton symport (periplasm) (DALAt2pp)
   D-Alanine [periplasm] + H+ [periplasm] -> D-Alanine [cytosol] + H+ [cytosol]

43. Ethanol reversible transport via diffusion (periplasm) (ETOHtrpp)
   Ethanol [periplasm] <-> Ethanol [cytosol]
   Genes: none (spontaneous)

44. Formaldehyde transport via diffusion (periplasm) (FALDtpp)
   Formaldehyde [periplasm] <-> Formaldehyde [cytosol]
   Genes: none (spontaneous)

45. Iron (III) transport via ABC system (GTP) (periplasm) (FE3Gabcpp)
   GTP [cytosol] + H2O [cytosol] + Fe3+ [periplasm] -> Fe3+ [cytosol] + GDP [cytosol] + H+ [cytosol] + Phosphate [cytosol]
   Genes: bin_7_unicycler__3_133

46. Formate transport via diffusion (cytoplasm to periplasm) (FORtppi)
   Formate [cytosol] -> Formate [periplasm]

47. Fructose transport via PEP:Pyr PTS (f6p generating) (periplasm) (FRUpts2pp)
   Phosphoenolpyruvate [cytosol] + D-Fructose [periplasm] -> D-Fructose 6-phosphate [cytosol] + Pyruvate [cytosol]
   Genes: (bin_7_unicycler__9_33 and bin_7_unicycler__9_34 and bin_7_unicycler__9_45 and bin_7_unicycler__9_46) or (bin_7_unicycler__9_33 and bin_7_unicycler__9_45 and bin_7_unicycler__9_46 and bin_7_unicycler__9_50) or (bin_7_unicycler__9_33 and bin_7_unicycler__9_34 and bin_7_unicycler__9_45 and bin_7_unicycler__9_46 and bin_7_unicycler__9_50)

48. D-fructose transport via PEP:Pyr PTS (periplasm) (FRUptspp)
   Phosphoenolpyruvate [cytosol] + D-Fructose [periplasm] -> D-Fructose 1-phosphate [cytosol] + Pyruvate [cytosol]
   Genes: bin_7_unicycler__9_33 or (bin_7_unicycler__9_33 and bin_7_unicycler__9_34)

49. D-galactose transport via ABC system (periplasm) (GALabcpp), EC 3.6.3.17
   ATP [cytosol] + H2O [cytosol] + D-Galactose [periplasm] -> ADP [cytosol] + D-Galactose [cytosol] + H+ [cytosol] + Phosphate [cytosol]
   Genes: bin_7_unicycler__2_68

50. D-glucosamine transport via PEP:Pyr PTS (periplasm) (GAMptspp)
   Phosphoenolpyruvate [cytosol] + D-Glucosamine [periplasm] -> D-Glucosamine 6-phosphate [cytosol] + Pyruvate [cytosol]
   Genes: (bin_7_unicycler__9_33 and bin_7_unicycler__9_34 and bin_7_unicycler__9_45 and bin_7_unicycler__9_46) or (bin_7_unicycler__9_33 and bin_7_unicycler__9_45 and bin_7_unicycler__9_46 and bin_7_unicycler__9_50) or (bin_7_unicycler__9_33 and bin_7_unicycler__9_34 and bin_7_unicycler__9_45 and bin_7_unicycler__9_46 and bin_7_unicycler__9_50)

51. D-glucose transport via ABC system (periplasm) (GLCabcpp), EC 3.6.3.17
   ATP [cytosol] + H2O [cytosol] + D-Glucose [periplasm] -> ADP [cytosol] + D-Glucose [cytosol] + H+ [cytosol] + Phosphate [cytosol]
   Genes: bin_7_unicycler__2_68

52. D-glucose transport via PEP:Pyr PTS (periplasm) (GLCptspp)
   Phosphoenolpyruvate [cytosol] + D-Glucose [periplasm] -> D-Glucose 6-phosphate [cytosol] + Pyruvate [cytosol]
   Genes: bin_7_unicycler__9_33 or (bin_7_unicycler__9_33 and bin_7_unicycler__9_34) or (bin_7_unicycler__9_33 and bin_7_unicycler__9_34 and bin_7_unicycler__9_45 and bin_7_unicycler__9_46) or (bin_7_unicycler__9_33 and bin_7_unicycler__9_45 and bin_7_unicycler__9_46 and bin_7_unicycler__9_50) or (bin_7_unicycler__9_33 and bin_7_unicycler__9_34 and bin_7_unicycler__9_45 and bin_7_unicycler__9_46 and bin_7_unicycler__9_50)

53. Glycerol transport via channel (periplasm) (GLYCtpp)
   Glycerol [cytosol] <-> Glycerol [periplasm]
   Genes: none (spontaneous)

54. H2O transport via diffusion (periplasm) (H2Otpp)
   H2O [periplasm] <-> H2O [cytosol]
   Genes: none (spontaneous)

55. H2s transport (periplasm) (H2St1pp)
   Hydrogen sulfide [cytosol] -> Hydrogen sulfide [periplasm]
   Genes: none (spontaneous)

56. Hydrogen transport diffusion (periplasm) (H2tpp)
   H2 [periplasm] <-> H2 [cytosol]
   Genes: none (spontaneous)

57. L-histidine transport via ABC system (periplasm) (HISabcpp), EC 3.6.3.21
   ATP [cytosol] + H2O [cytosol] + L-Histidine [periplasm] -> ADP [cytosol] + H+ [cytosol] + L-Histidine [cytosol] + Phosphate [cytosol]
   Genes: bin_7_unicycler__4_72 or bin_7_unicycler__7_76

58. L-isoleucine transport via ABC system (periplasm) (ILEabcpp)
   ATP [cytosol] + H2O [cytosol] + L-Isoleucine [periplasm] -> ADP [cytosol] + H+ [cytosol] + L-Isoleucine [cytosol] + Phosphate [cytosol]
   Genes: bin_7_unicycler__1_17

59. Indole transport via proton symport, reversible (periplasm) (INDOLEt2rpp)
   H+ [periplasm] + Indole [periplasm] <-> H+ [cytosol] + Indole [cytosol]

60. Lactose transport via proton symport (periplasm) (LCTStpp)
   H+ [periplasm] + Lactose [periplasm] <-> H+ [cytosol] + Lactose [cytosol]

61. L-leucine transport via ABC system (periplasm) (LEUabcpp)
   ATP [cytosol] + H2O [cytosol] + L-Leucine [periplasm] -> ADP [cytosol] + H+ [cytosol] + L-Leucine [cytosol] + Phosphate [cytosol]
   Genes: bin_7_unicycler__1_17

62. L-lysine transport via ABC system (periplasm) (LYSabcpp), EC 3.6.3.21
   ATP [cytosol] + H2O [cytosol] + L-Lysine [periplasm] -> ADP [cytosol] + H+ [cytosol] + L-Lysine [cytosol] + Phosphate [cytosol]
   Genes: bin_7_unicycler__4_72 or bin_7_unicycler__7_76

63. Methanol reversible transport via diffusion (periplasm) (MEOHtrpp)
   Methanol [periplasm] <-> Methanol [cytosol]
   Genes: none (spontaneous)

64. Mannitol transport via PEP:Pyr PTS (periplasm) (MNLptspp)
   Phosphoenolpyruvate [cytosol] + D-Mannitol [periplasm] -> D-Mannitol 1-phosphate [cytosol] + Pyruvate [cytosol]
   Genes: bin_7_unicycler__9_33 or (bin_7_unicycler__9_33 and bin_7_unicycler__9_34)

65. Nickel transport out via antiport (periplasm) (NI2t4pp)
   Nickel [cytosol] + H+ [periplasm] + Potassium [periplasm] -> H+ [cytosol] + Potassium [cytosol] + Nickel [periplasm]
   Genes: bin_7_unicycler__15_24 or bin_7_unicycler__3_181 or (bin_7_unicycler__15_24 and bin_7_unicycler__3_181)

66. Ornithine transport via ABC system (periplasm) (ORNabcpp), EC 3.6.3.21
   ATP [cytosol] + H2O [cytosol] + Ornithine [periplasm] -> ADP [cytosol] + H+ [cytosol] + Ornithine [cytosol] + Phosphate [cytosol]
   Genes: bin_7_unicycler__4_72

67. Phosphatidate transport via ABC system (n-C12:0, periplasm) (PA120abcpp)
   ATP [cytosol] + H2O [cytosol] + 1,2-didodecanoyl-sn-glycerol 3-phosphate [cytosol] -> ADP [cytosol] + H+ [cytosol] + Phosphate [cytosol] + 1,2-didodecanoyl-sn-glycerol 3-phosphate [periplasm]
   Genes: bin_7_unicycler__1_22 or bin_7_unicycler__1_23 or bin_7_unicycler__8_15

68. Phosphatidate transport via ABC system (n-C14:0, periplasm) (PA140abcpp)
   ATP [cytosol] + H2O [cytosol] + 1,2-ditetradecanoyl-sn-glycerol 3-phosphate [cytosol] -> ADP [cytosol] + H+ [cytosol] + Phosphate [cytosol] + 1,2-ditetradecanoyl-sn-glycerol 3-phosphate [periplasm]
   Genes: bin_7_unicycler__1_22 or bin_7_unicycler__1_23 or bin_7_unicycler__8_15

69. Phosphatidate transport via ABC system (n-C14:1, periplasm) (PA141abcpp)
   ATP [cytosol] + H2O [cytosol] + 1,2-ditetradec-7-enoyl-sn-glycerol 3-phosphate [cytosol] -> ADP [cytosol] + H+ [cytosol] + Phosphate [cytosol] + 1,2-ditetradec-7-enoyl-sn-glycerol 3-phosphate [periplasm]
   Genes: bin_7_unicycler__1_22 or bin_7_unicycler__1_23 or bin_7_unicycler__8_15

70. Phosphatidate transport via ABC system (n-C16:0, periplasm) (PA160abcpp)
   ATP [cytosol] + H2O [cytosol] + 1,2-dihexadecanoyl-sn-glycerol 3-phosphate [cytosol] -> ADP [cytosol] + H+ [cytosol] + Phosphate [cytosol] + 1,2-dihexadecanoyl-sn-glycerol 3-phosphate [periplasm]
   Genes: bin_7_unicycler__1_22 or bin_7_unicycler__1_23 or bin_7_unicycler__8_15

71. Phosphatidate transport via ABC system (n-C16:1, periplasm) (PA161abcpp)
   ATP [cytosol] + H2O [cytosol] + 1,2-dihexadec-9-enoyl-sn-glycerol 3-phosphate [cytosol] -> ADP [cytosol] + H+ [cytosol] + Phosphate [cytosol] + 1,2-dihexadec-9-enoyl-sn-glycerol 3-phosphate [periplasm]
   Genes: bin_7_unicycler__1_22 or bin_7_unicycler__1_23 or bin_7_unicycler__8_15

72. Phosphatidate transport via ABC system (n-C18:0, periplasm) (PA180abcpp)
   ATP [cytosol] + H2O [cytosol] + 1,2-dioctadecanoyl-sn-glycerol 3-phosphate [cytosol] -> ADP [cytosol] + H+ [cytosol] + Phosphate [cytosol] + 1,2-dioctadecanoyl-sn-glycerol 3-phosphate [periplasm]
   Genes: bin_7_unicycler__1_22 or bin_7_unicycler__1_23 or bin_7_unicycler__8_15

73. Phosphatidate transport via ABC system (n-C18:1, periplasm) (PA181abcpp)
   ATP [cytosol] + H2O [cytosol] + 1,2-dioctadec-11-enoyl-sn-glycerol 3-phosphate [cytosol] -> ADP [cytosol] + H+ [cytosol] + Phosphate [cytosol] + 1,2-dioctadec-11-enoyl-sn-glycerol 3-phosphate [periplasm]
   Genes: bin_7_unicycler__1_22 or bin_7_unicycler__1_23 or bin_7_unicycler__8_15

74. Phosphatidylethanolamine transport via ABC system (n-C12:0, periplasm) (PE120abcpp)
   ATP [cytosol] + H2O [cytosol] + Phosphatidylethanolamine (didodecanoyl, n-C12:0) [cytosol] -> ADP [cytosol] + H+ [cytosol] + Phosphate [cytosol] + Phosphatidylethanolamine (didodecanoyl, n-C12:0) [periplasm]
   Genes: bin_7_unicycler__1_22 or bin_7_unicycler__1_23 or bin_7_unicycler__8_15

75. Phosphatidylethanolamine transport via ABC system (n-C14:0, periplasm) (PE140abcpp)
   ATP [cytosol] + H2O [cytosol] + Phosphatidylethanolamine (ditetradecanoyl, n-C14:0) [cytosol] -> ADP [cytosol] + H+ [cytosol] + Phosphate [cytosol] + Phosphatidylethanolamine (ditetradecanoyl, n-C14:0) [periplasm]
   Genes: bin_7_unicycler__1_22 or bin_7_unicycler__1_23 or bin_7_unicycler__8_15

76. Phosphatidylethanolamine transport via ABC system (n-C14:1, periplasm) (PE141abcpp)
   ATP [cytosol] + H2O [cytosol] + Phosphatidylethanolamine (ditetradec-7-enoyl, n-C14:1) [cytosol] -> ADP [cytosol] + H+ [cytosol] + Phosphate [cytosol] + Phosphatidylethanolamine (ditetradec-7-enoyl, n-C14:1) [periplasm]
   Genes: bin_7_unicycler__1_22 or bin_7_unicycler__1_23 or bin_7_unicycler__8_15

77. Phosphatidylethanolamine transport via ABC system (n-C16:0, periplasm) (PE160abcpp)
   ATP [cytosol] + H2O [cytosol] + Phosphatidylethanolamine (dihexadecanoyl, n-C16:0) [cytosol] -> ADP [cytosol] + H+ [cytosol] + Phosphate [cytosol] + Phosphatidylethanolamine (dihexadecanoyl, n-C16:0) [periplasm]
   Genes: bin_7_unicycler__1_22 or bin_7_unicycler__1_23 or bin_7_unicycler__8_15

78. Phosphatidylethanolamine transport via ABC system (n-C18:0, periplasm) (PE180abcpp)
   ATP [cytosol] + H2O [cytosol] + Phosphatidylethanolamine (dioctadecanoyl, n-C18:0) [cytosol] -> ADP [cytosol] + H+ [cytosol] + Phosphate [cytosol] + Phosphatidylethanolamine (dioctadecanoyl, n-C18:0) [periplasm]
   Genes: bin_7_unicycler__1_22 or bin_7_unicycler__1_23 or bin_7_unicycler__8_15

79. Phosphatidylethanolamine transport via ABC system (n-C18:1, periplasm) (PE181abcpp)
   ATP [cytosol] + H2O [cytosol] + Phosphatidylethanolamine (dioctadec-11-enoyl, n-C18:1) [cytosol] -> ADP [cytosol] + H+ [cytosol] + Phosphate [cytosol] + Phosphatidylethanolamine (dioctadec-11-enoyl, n-C18:1) [periplasm]
   Genes: bin_7_unicycler__1_22 or bin_7_unicycler__1_23 or bin_7_unicycler__8_15

80. Phosphatidylglycerol transport via ABC system (n-C12:0, periplasm) (PG120abcpp)
   ATP [cytosol] + H2O [cytosol] + Phosphatidylglycerol (didodecanoyl, n-C12:0) [cytosol] -> ADP [cytosol] + H+ [cytosol] + Phosphate [cytosol] + Phosphatidylglycerol (didodecanoyl, n-C12:0) [periplasm]
   Genes: bin_7_unicycler__1_22 or bin_7_unicycler__1_23 or bin_7_unicycler__8_15

81. Phosphatidylglycerol transport via ABC system (n-C14:0, periplasm) (PG140abcpp)
   ATP [cytosol] + H2O [cytosol] + Phosphatidylglycerol (ditetradecanoyl, n-C14:0) [cytosol] -> ADP [cytosol] + H+ [cytosol] + Phosphate [cytosol] + Phosphatidylglycerol (ditetradecanoyl, n-C14:0) [periplasm]
   Genes: bin_7_unicycler__1_22 or bin_7_unicycler__1_23 or bin_7_unicycler__8_15

82. Phosphatidylglycerol transport via ABC system (n-C14:1, periplasm) (PG141abcpp)
   ATP [cytosol] + H2O [cytosol] + Phosphatidylglycerol (ditetradec-7-enoyl, n-C14:1) [cytosol] -> ADP [cytosol] + H+ [cytosol] + Phosphate [cytosol] + Phosphatidylglycerol (ditetradec-7-enoyl, n-C14:1) [periplasm]
   Genes: bin_7_unicycler__1_22 or bin_7_unicycler__1_23 or bin_7_unicycler__8_15

83. Phosphatidylglycerol transport via ABC system (n-C16:0, periplasm) (PG160abcpp)
   ATP [cytosol] + H2O [cytosol] + Phosphatidylglycerol (dihexadecanoyl, n-C16:0) [cytosol] -> ADP [cytosol] + H+ [cytosol] + Phosphate [cytosol] + Phosphatidylglycerol (dihexadecanoyl, n-C16:0) [periplasm]
   Genes: bin_7_unicycler__1_22 or bin_7_unicycler__1_23 or bin_7_unicycler__8_15

84. Phosphatidylglycerol transport via ABC system (n-C16:1, periplasm) (PG161abcpp)
   ATP [cytosol] + H2O [cytosol] + Phosphatidylglycerol (dihexadec-9-enoyl, n-C16:1) [cytosol] -> ADP [cytosol] + H+ [cytosol] + Phosphate [cytosol] + Phosphatidylglycerol (dihexadec-9-enoyl, n-C16:1) [periplasm]
   Genes: bin_7_unicycler__1_22 or bin_7_unicycler__1_23 or bin_7_unicycler__8_15

85. Phosphatidylglycerol transport via ABC system (n-C18:0, periplasm) (PG180abcpp)
   ATP [cytosol] + H2O [cytosol] + Phosphatidylglycerol (dioctadecanoyl, n-C18:0) [cytosol] -> ADP [cytosol] + H+ [cytosol] + Phosphate [cytosol] + Phosphatidylglycerol (dioctadecanoyl, n-C18:0) [periplasm]
   Genes: bin_7_unicycler__1_22 or bin_7_unicycler__1_23 or bin_7_unicycler__8_15

86. Phosphatidylglycerol transport via ABC system (n-C18:1, periplasm) (PG181abcpp)
   ATP [cytosol] + H2O [cytosol] + Phosphatidylglycerol (dioctadec-11-enoyl, n-C18:1) [cytosol] -> ADP [cytosol] + H+ [cytosol] + Phosphate [cytosol] + Phosphatidylglycerol (dioctadec-11-enoyl, n-C18:1) [periplasm]
   Genes: bin_7_unicycler__1_22 or bin_7_unicycler__1_23 or bin_7_unicycler__8_15

87. Phosphatidylglycerophosphate transport via ABC system (n-C12:0, periplasm) (PGP120abcpp)
   ATP [cytosol] + H2O [cytosol] + Phosphatidylglycerophosphate (didodecanoyl, n-C12:0) [cytosol] -> ADP [cytosol] + H+ [cytosol] + Phosphate [cytosol] + Phosphatidylglycerophosphate (didodecanoyl, n-C12:0) [periplasm]
   Genes: bin_7_unicycler__1_22 or bin_7_unicycler__1_23 or bin_7_unicycler__8_15

88. Phosphatidylglycerophosphate transport via ABC system (n-C14:0, periplasm) (PGP140abcpp)
   ATP [cytosol] + H2O [cytosol] + Phosphatidylglycerophosphate (ditetradecanoyl, n-C14:0) [cytosol] -> ADP [cytosol] + H+ [cytosol] + Phosphate [cytosol] + Phosphatidylglycerophosphate (ditetradecanoyl, n-C14:0) [periplasm]
   Genes: bin_7_unicycler__1_22 or bin_7_unicycler__1_23 or bin_7_unicycler__8_15

89. Phosphatidylglycerophosphate transport via ABC system (n-C14:1, periplasm) (PGP141abcpp)
   ATP [cytosol] + H2O [cytosol] + Phosphatidylglycerophosphate (ditetradec-7-enoyl, n-C14:1) [cytosol] -> ADP [cytosol] + H+ [cytosol] + Phosphate [cytosol] + Phosphatidylglycerophosphate (ditetradec-7-enoyl, n-C14:1) [periplasm]
   Genes: bin_7_unicycler__1_22 or bin_7_unicycler__1_23 or bin_7_unicycler__8_15

90. Phosphatidylglycerophosphate transport via ABC system (n-C16:0, periplasm) (PGP160abcpp)
   ATP [cytosol] + H2O [cytosol] + Phosphatidylglycerophosphate (dihexadecanoyl, n-C16:0) [cytosol] -> ADP [cytosol] + H+ [cytosol] + Phosphate [cytosol] + Phosphatidylglycerophosphate (dihexadecanoyl, n-C16:0) [periplasm]
   Genes: bin_7_unicycler__1_22 or bin_7_unicycler__1_23 or bin_7_unicycler__8_15

91. Phosphatidylglycerophosphate transport via ABC system (n-C16:1, periplasm) (PGP161abcpp)
   ATP [cytosol] + H2O [cytosol] + Phosphatidylglycerophosphate (dihexadec-9-enoyl, n-C16:1) [cytosol] -> ADP [cytosol] + H+ [cytosol] + Phosphate [cytosol] + Phosphatidylglycerophosphate (dihexadec-9-enoyl, n-C16:1) [periplasm]
   Genes: bin_7_unicycler__1_22 or bin_7_unicycler__1_23 or bin_7_unicycler__8_15

92. Phosphatidylglycerophosphate transport via ABC system (n-C18:0, periplasm) (PGP180abcpp)
   ATP [cytosol] + H2O [cytosol] + Phosphatidylglycerophosphate (dioctadecanoyl, n-C18:0) [cytosol] -> ADP [cytosol] + H+ [cytosol] + Phosphate [cytosol] + Phosphatidylglycerophosphate (dioctadecanoyl, n-C18:0) [periplasm]
   Genes: bin_7_unicycler__1_22 or bin_7_unicycler__1_23 or bin_7_unicycler__8_15

93. Phosphatidylglycerophosphate transport via ABC system (n-C18:1, periplasm) (PGP181abcpp)
   ATP [cytosol] + H2O [cytosol] + Phosphatidylglycerophosphate (dioctadec-11-enoyl, n-C18:1) [cytosol] -> ADP [cytosol] + H+ [cytosol] + Phosphate [cytosol] + Phosphatidylglycerophosphate (dioctadec-11-enoyl, n-C18:1) [periplasm]
   Genes: bin_7_unicycler__1_22 or bin_7_unicycler__1_23 or bin_7_unicycler__8_15

94. Inorganic diphosphatase (one proton translocation) (periplasm) (PPA_1pp), EC 3.6.1.1
   H2O [cytosol] + Diphosphate [cytosol] -> 2 Phosphate [cytosol] + H+ [periplasm]
   Genes: bin_7_unicycler__9_41

95. H+/Propionate symporter (periplasm) (PPAt2pp)
   H+ [periplasm] + Propionate (n-C3:0) [periplasm] -> H+ [cytosol] + Propionate (n-C3:0) [cytosol]
   Genes: bin_7_unicycler__2_165

96. Na+/Propionate symporter (periplasm) (PPAt4pp)
   Sodium [periplasm] + Propionate (n-C3:0) [periplasm] -> Sodium [cytosol] + Propionate (n-C3:0) [cytosol]
   Genes: bin_7_unicycler__2_165

97. Putrescine transport via ABC system (periplasm) (PTRCabcpp), EC 3.6.3.31
   ATP [cytosol] + H2O [cytosol] + Putrescine [periplasm] -> ADP [cytosol] + H+ [cytosol] + Phosphate [cytosol] + Putrescine [cytosol]
   Genes: bin_7_unicycler__16_11 or (bin_7_unicycler__16_10 and bin_7_unicycler__16_9) or (bin_7_unicycler__16_10 and bin_7_unicycler__16_11 and bin_7_unicycler__16_9)

98. Pyruvate transport via sodium symport (PYRt4pp)
   Sodium [periplasm] + Pyruvate [periplasm] -> Sodium [cytosol] + Pyruvate [cytosol]
   Genes: bin_7_unicycler__2_165

99. D-ribose transport via ABC system (periplasm) (RIBabcpp), EC 3.6.3.17
   ATP [cytosol] + H2O [cytosol] + D-Ribose [periplasm] -> ADP [cytosol] + H+ [cytosol] + Phosphate [cytosol] + D-Ribose [cytosol]
   Genes: bin_7_unicycler__1_15 and bin_7_unicycler__2_68

100. L-threonine transport via ABC system (periplasm) (THRabcpp)
   ATP [cytosol] + H2O [cytosol] + L-Threonine [periplasm] -> ADP [cytosol] + H+ [cytosol] + Phosphate [cytosol] + L-Threonine [cytosol]
   Genes: bin_7_unicycler__1_17

101. L-valine transport via ABC system (periplasm) (VALabcpp)
   ATP [cytosol] + H2O [cytosol] + L-Valine [periplasm] -> ADP [cytosol] + H+ [cytosol] + Phosphate [cytosol] + L-Valine [cytosol]
   Genes: bin_7_unicycler__1_17

102. Zinc transport out via antiport (periplasm) (ZN2t4pp)
   Zinc [cytosol] + H+ [periplasm] + Potassium [periplasm] -> H+ [cytosol] + Potassium [cytosol] + Zinc [periplasm]
   Genes: bin_7_unicycler__15_24 or bin_7_unicycler__3_181 or (bin_7_unicycler__15_24 and bin_7_unicycler__3_181)

103. Iron (II) transport via ABC system (GTP) (periplasm) (FE2Gabcpp)
   GTP [cytosol] + H2O [cytosol] + Fe2+ [periplasm] -> Fe2+ [cytosol] + GDP [cytosol] + H+ [cytosol] + Phosphate [cytosol]
   Genes: bin_7_unicycler__3_133

104. Iron(II) transport out via antiport (periplasm) (FE2t4pp)
   Fe2+ [cytosol] + H+ [periplasm] + Potassium [periplasm] -> H+ [cytosol] + Potassium [cytosol] + Fe2+ [periplasm]
   Genes: bin_7_unicycler__15_24 or bin_7_unicycler__3_181 or (bin_7_unicycler__15_24 and bin_7_unicycler__3_181)

105. Glutathione export via ABC system (cytoplasm to periplasm) (GTHRDabc2pp)
   ATP [cytosol] + Reduced glutathione [cytosol] + H2O [cytosol] -> ADP [cytosol] + H+ [cytosol] + Phosphate [cytosol] + Reduced glutathione [periplasm]

106. Reduced glutathione via ABC system (periplasm) (GTHRDabcpp)
   ATP [cytosol] + H2O [cytosol] + Reduced glutathione [periplasm] -> ADP [cytosol] + Reduced glutathione [cytosol] + H+ [cytosol] + Phosphate [cytosol]
   Genes: (bin_7_unicycler__2_8 and bin_7_unicycler__3_129 and bin_7_unicycler__3_130) or (bin_7_unicycler__2_8 and bin_7_unicycler__3_129 and bin_7_unicycler__5_33) or (bin_7_unicycler__2_8 and bin_7_unicycler__3_129 and bin_7_unicycler__3_130 and bin_7_unicycler__5_33)

107. Melibiose transport in via symport (periplasm) (MELIBt2pp)
   H+ [periplasm] + Melibiose [periplasm] -> H+ [cytosol] + Melibiose [cytosol]
   Genes: bin_7_unicycler__7_70

108. Melibiose transport in via antiport (periplasm) (MELIBt3ipp)
   Melibiose [cytosol] + H+ [periplasm] -> H+ [cytosol] + Melibiose [periplasm]

109. Spermidine transport via ABC system (periplasm) (SPMDabcpp), EC 3.6.3.31
   ATP [cytosol] + H2O [cytosol] + Spermidine [periplasm] -> ADP [cytosol] + H+ [cytosol] + Phosphate [cytosol] + Spermidine [cytosol]
   Genes: (bin_7_unicycler__16_10 and bin_7_unicycler__16_9) or (bin_7_unicycler__16_10 and bin_7_unicycler__16_11 and bin_7_unicycler__16_9)

110. Spermidine transport out via proton antiport (periplasm) (SPMDt3pp)
   Spermidine [cytosol] + H+ [periplasm] -> H+ [cytosol] + Spermidine [periplasm]

Genes: bin_7_unicycler__2_165, bin_7_unicycler__11_29, bin_7_unicycler__1_67, bin_7_unicycler__9_33, bin_7_unicycler__9_34, bin_7_unicycler__9_45, bin_7_unicycler__9_46, bin_7_unicycler__9_50, bin_7_unicycler__5_73, bin_7_unicycler__3_129, bin_7_unicycler__5_33, bin_7_unicycler__5_34, bin_7_unicycler__5_35, bin_7_unicycler__4_72, bin_7_unicycler__7_76, bin_7_unicycler__15_24, bin_7_unicycler__3_181, bin_7_unicycler__12_36, bin_7_unicycler__7_75, bin_7_unicycler__7_77, bin_7_unicycler__3_133, bin_7_unicycler__2_68, bin_7_unicycler__2_8, bin_7_unicycler__3_130, bin_7_unicycler__1_17, bin_7_unicycler__7_70, bin_7_unicycler__1_22, bin_7_unicycler__1_23, bin_7_unicycler__8_15, bin_7_unicycler__9_41, bin_7_unicycler__16_11, bin_7_unicycler__16_10, bin_7_unicycler__16_9, bin_7_unicycler__1_15